45067.5 (emmamglass/PATHGENN), a genome-scale metabolic model of Legionella lansingensis: subsystems with one or two reactions
The model file names no subsystems; reactions are grouped by the subsystem or pathway that their identifiers have in BiGG, VMH, KEGG or MetaCyc, so a group may be only a fragment of its pathway.
Identifiers like dcb:C3Y92_16655 are KEGG genes, often of other species, which seem to stand in for this genome's matching genes.

Biosynthesis of vancomycin group antibiotics
1. rxn04480
   Pyridoxamine phosphate + dTDP 1-ester with (6R)-5,6-dihydro-4-hydroxy-6-methyl-5-oxo-2H-pyran <-> Pyridoxal phosphate + dTDP-3-amino-2,3,6-trideoxy-D-threo-hexopyranos-4-ulose  (cytosol)
   Genes: dcb:C3Y92_16655

Polyketide sugar unit biosynthesis
1. Dtdp-3-Amino-3,4,6-Trideoxy-D-Glucose:2-Oxoglutarate Aminotransferase, EC 2.6.1.-
   L-Glutamate + dTDP-3-oxo-4,6-dideoxy-D-glucose <-> dTDP-3-amino-3,4,6-trideoxy-D-glucose + 2-Oxoglutarate  (cytosol)
   Genes: dcb:C3Y92_16655

pyruvate fermentation to acetate and lactate I
1. Pyruvate Dehydrogenase, EC 1.2.1.-, 1.2.1.M10, 1.2.4.1
   CoA + NAD + Pyruvate <-> Acetyl-CoA + NADH + CO2  (cytosol)
   Genes: dez:DKM44_10170 or sdo:SD1155_02160 or llg:44548918_01221 or llg:44548918_01032 or dca:Desca_0775 or llg:44548918_01031 or llg:44548918_01223 or llg:44548918_01222 or tex:Teth514_2038 or llg:44548918_01033

Ascorbate and aldarate metabolism
1. L-Galactose:Nad+ 1-Oxidoreductase, EC 1.1.1.122, 1.1.1.316
   L-Galactose + NAD <-> L-Galactono-1,4-lactone + NADH + H+  (cytosol)
   Genes: llg:44548918_01690
2. D-Glucuronolactone:NAD+ oxidoreductase, EC 1.2.1.3
   Glucurone + 2 H2O + NAD <-> D-Glucarate + NADH + 3 H+  (cytosol)
   Genes: bxe:Bxe_A0172 or llg:44548918_01114

Puromycin biosynthesis
1. rxn03942, EC 2.3.-.-
   N6,N6,O-Trimethylpuromycin-5'-phosphate + Acetyl-CoA -> N-Acetyl-N6,N6,O-tridemethylpuromycin-5'-phosphate + CoA + H+  (cytosol)
   Genes: ag:AAA64928

enterobacterial common antigen biosynthesis
1. Udp-N-Acetyl-D-Glucosamine:Undecaprenyl-Phosphate N-Acetyl-D-Glucosamine Phosphotransferase, EC 2.7.8.33
   Undecaprenylphosphate + UDP-N-acetylglucosamine <-> Undecaprenyl diphospho N-acetyl-glucosamine + UMP  (cytosol)
   Genes: gur:Gura_3046 or nmv:NITMOv2_3485

Naphthalene degradation
1. Alcohol:Nad+ Oxidoreductase, EC 1.1.1.1
   (2-Naphthyl)methanol + NAD <-> 2-Naphthaldehyde + NADH + H+  (cytosol)
   Genes: llg:44548918_01117 or hya:HY04AAS1_1631 or reh:H16_B1699 or rpe:RPE_2019 or btro:FJR70_10400 or ret:RHE_CH02884
2. 1-Hydroxymethylnaphthalene:Nad+ Oxidoreductase, EC 1.1.1.1
   1-Naphthalenemethanol + NAD <-> 1-Naphthaldehyde + NADH + H+  (cytosol)
   Genes: llg:44548918_01117 or hya:HY04AAS1_1631 or reh:H16_B1699 or rpe:RPE_2019 or btro:FJR70_10400 or ret:RHE_CH02884

Retinol metabolism
1. Retinol Dehydrogenase, EC 1.1.1.1, 1.1.1.105
   Retinol + NAD <-> Retinal + NADH + H+  (cytosol)
   Genes: llg:44548918_01117 or hya:HY04AAS1_1631 or reh:H16_B1699 or rpe:RPE_2019 or btro:FJR70_10400 or ret:RHE_CH02884

cyanate degradation
1. Carbonic acid hydro-lyase, EC 4.2.1.1
   H+ + H2CO3 <-> H2O + CO2  (cytosol)
   Genes: rhoz:GXP67_11115 or llg:44548918_02350 or llg:44548918_02208 or lha:LHA_0806 or asip:AQUSIP_11000 or llg:44548918_02038

Insect hormone biosynthesis
1. rxn11537, EC 2.1.1.-
   Juvenile hormone III acid + S-Adenosyl-L-methionine <-> Juvenile hormone III + S-Adenosyl-homocysteine  (cytosol)
   Genes: lha:LHA_0531

beta-alanine biosynthesis II
1. Propionate--Coa Ligase, EC 6.2.1.1, 6.2.1.17
   ATP + CoA + Propionate -> PPi + AMP + H+ + Propionyl-CoA  (cytosol)
   Genes: llg:44548918_00132

superpathway of cytosolic glycolysis (plants), pyruvate dehydrogenase and TCA cycle
1. 2-Oxoglutarate dehydrogenase complex, EC 1.2.1.M9, 1.2.4.2, 1.8.1.4
   NAD + CoA + 2-Oxoglutarate <-> Succinyl-CoA + NADH + CO2  (cytosol)
   Genes: sdo:SD1155_02160 or llg:44548918_02445 or tex:Teth514_2038 or llg:44548918_01033 or llg:44548918_02446

Tropane, piperidine and pyridine alkaloid biosynthesis
1. pseudotropine:NADP+ 3-oxidoreductase, EC 1.1.1.206
   Tropine + NADP <-> Tropinone + NADPH + H+  (cytosol)
   Genes: llg:44548918_00676
2. Putrescine:putrescine 4-aminobutyltransferase (ammonia-forming), EC 2.5.1.44
   2 Putrescine <-> Homospermidine + NH3  (cytosol)
   Genes: llg:44548918_00308

molybdenum cofactor biosynthesis
1. ATP:molybdopterin adenylyltransferase, EC 2.7.7.75
   Molybdopterin + ATP <-> 5'-O-{[({[(5aR,8R,9aR)-2-amino-4-oxo-6-sulfanyl-7-sulfido-3,5,5a,8,9a,10-hexahydro-4H-pyrano[3,2-g]pteridin-8-yl]methoxy}phosphinato)oxy]phosphinato}adenosine + PPi  (cytosol)
   Genes: bbay:A4V04_07180 or rpne:NCTC8284_03738
2. Adenylyl-Molybdopterin:Molybdate Molybdate Transferase (Amp-Forming), EC 2.10.1.1
   Molybdate + H+ + 5'-O-{[({[(5aR,8R,9aR)-2-amino-4-oxo-6-sulfanyl-7-sulfido-3,5,5a,8,9a,10-hexahydro-4H-pyrano[3,2-g]pteridin-8-yl]methoxy}phosphinato)oxy]phosphinato}adenosine <-> Mo-molybdopterin + H2O + AMP  (cytosol)
   Genes: aai:AARI_04680

unsaturated, even numbered fatty acid beta-oxidation
1. Atech2, EC 4.2.1.119, 4.2.1.17, 4.2.1.55
   3-Hydroxybutanoyl-CoA <-> H2O + Crotonyl-CoA  (cytosol)
   Genes: llg:44548918_01649 or dex:HWD60_13890

Butirosin and neomycin biosynthesis
1. R08911, EC 5.1.3.-
   Butirosin B <-> Butirosin A  (cytosol)
   Genes: ag:BAE07070
2. FMNH2:NAD+ oxidoreductase, EC 1.5.1.-, 1.5.1.29, 1.5.1.39
   NAD + FMNH2 <-> NADH + FMN + H+  (cytosol)
   Genes: lje:BUE77_07795

N-Glycan biosynthesis
1. GDPmannose:dolichyl-phosphate O-beta-D-mannosyltransferase, EC 2.4.1.83
   GDP-mannose + Dolichyl phosphate + H+ <-> Dolichyl phosphate D-mannose + GDP  (cytosol)
   Genes: fnu:FN1094 or rbar:AWN76_006915 or llg:44548918_00819 or chrz:CO230_11255

Biosynthesis of ansamycins
1. rxn04448, EC 4.2.1.144
   AminoDHS -> AHBA + H2O + H+  (cytosol)
   Genes: pnp:IJ22_49070 or ccz:CCALI_00632
2. 1-deoxy-1-imino-D-erythrose 4-phosphate synthase, EC 2.2.1.1
   Aminofructose 6-phosphate + ribose-5-phosphate <-> Iminoerythrose 4-phosphate + Sedoheptulose7-phosphate  (cytosol)
   Genes: llg:44548918_00152

Penicillin and cephalosporin biosynthesis
1. rxn03327, EC 1.21.3.1
   ACV + O2 -> Isopenicillin N + 2 H2O  (cytosol)
   Genes: aab:A4R43_03225

Ethylbenzene degradation
1. R05506, EC 2.3.1.-, 2.3.1.16
   Benzoyl acetyl-CoA + CoA <-> Benzoyl-CoA + Acetyl-CoA  (cytosol)
   Genes: llg:44548918_01116

superpathway of (Kdo)2-lipid A biosynthesis
1. D-Arabinose-5-Phosphate Aldose-Ketose-Isomerase, EC 5.3.1.13
   D-Ribulose5-phosphate <-> D-Arabinose5-phosphate  (cytosol)
   Genes: llg:44548918_00886

Carbon fixation pathways in prokaryotes
1. Propanoyl-Coa:Nadp+ 2-Oxidoreductase, Nucleus, EC 1.3.1.-, 1.3.1.84
   NADP + Propionyl-CoA <-> NADPH + H+ + Acrylyl-CoA  (cytosol)
   Genes: bng:EH206_02650

Kdo transfer to lipid IVA III (Chlamydia)
1. Cmp-3-Deoxy-D-Manno-Oct-2-Ulosonate:(Kdo)2-Lipid Iva 3-Deoxy-D-Manno-Oct-2-Ulosonate Transferase [(2->8) Glycosidic Bond-Forming], EC 2.4.99.14
   CMP-KDO + kdo2-lipid iva <-> Kdo3-lipid IVA + CMP + H+  (cytosol)
   Genes: llg:44548918_02022 or hor:Hore_18890

Phosphonate and phosphinate metabolism
1. Phosphonoacetate phosphonohydrolase, EC 3.11.1.2
   Fosfonet + H2O -> Phosphate + Acetate + H+  (cytosol)
   Genes: smaz:LH19_15825

Lipoic acid metabolism
1. octanoyl-[acp]:protein N6-octanoyltransferase, EC 2.3.1.181
   Apoprotein + Octanoyl-ACP <-> Protein N6-(octanoyl)lysine + H+ + ACP  (cytosol)
   Genes: llg:44548918_01476

Arachidonic acid metabolism
1. Glutathione: 15-HPETE oxidoreductase, EC 1.11.1.9
   15(S)-HPETE + 2 GSH -> 15(S)-HETE + H2O + Oxidized glutathione  (cytosol)
   Genes: lha:LHA_1222
2. Glutathione: 5-HPETE oxidoreductase, EC 1.11.1.9
   5(S)-HPETE + 2 GSH -> 5-HETE + H2O + Oxidized glutathione  (cytosol)
   Genes: lha:LHA_1222

Aminoacyl-tRNA biosynthesis
1. Glu-Trna(Gln):L-Glutamine Amido-Ligase(Adp-Forming), EC 6.3.5.7
   Glu-tRNA(Gln) + H2O + ATP + L-Glutamine <-> Gln-tRNA(Gln) + ADP + Phosphate + L-Glutamate + H+  (cytosol)
   Genes: llg:44548918_01251 or llg:44548918_01250 or ert:EUR_22340 or llg:44548918_01252
2. Asp-tRNA(Asn):L-glutamine amido-ligase (ADP-forming), EC 6.3.5.6
   Asn-tRNA(Asn) + ADP + Phosphate + L-Glutamate + 2 H+ <-> Asp-tRNA(Asn) + H2O + ATP + L-Glutamine  (cytosol)
   Genes: llg:44548918_01251 or llg:44548918_01250 or ert:EUR_22340 or llg:44548918_01252

glycerol degradation V
1. Phosphoenolpyruvate:glycerone phosphotransferase, EC 2.7.1.121
   Glycerone + Phosphoenolpyruvate -> Pyruvate + Glycerone-phosphate  (cytosol)
   Genes: mant:BHD05_11420

lactose degradation II
1. 3-Ketolactose Hydrolase, EC 3.2.1.23
   3-Ketolactose + H2O <-> 3-Keto-beta-D-galactose + beta-D-Glucose  (cytosol)
   Genes: sur:STAUR_1759

Sphingolipid metabolism
1. R06099, EC 3.2.1.23
   LacCer + H2O <-> alpha-D-Galactose + Glucocerebroside  (cytosol)
   Genes: sur:STAUR_1759

superpathway of seleno-compound metabolism
1. O3-Acetyl-L-serine acetate-lyase (adding hydrogen sulfide), EC 2.5.1.47
   O-Acetyl-L-serine + Selenide <-> Acetate + Selenocysteine  (cytosol)
   Genes: llg:44548918_02607

D-Arginine and D-ornithine metabolism
1. D-Arginine:2-oxoglutarate aminotransferase, EC 2.6.1.21
   D-Arginine + 2-Oxo acid <-> 2-Oxo-5-guanidinopentanoate + D-Amino acid  (cytosol)
   Genes: llg:44548918_01474
2. D-Ornithine:2-oxoglutarate aminotransferase, EC 2.6.1.21
   D-Ornithine + 2-Oxo acid <-> 2-Oxo-5-aminovalerate + D-Amino acid  (cytosol)
   Genes: llg:44548918_01474

thiazole biosynthesis III (eukaryotes)
1. Rxnqt-4300.C
   NAD + Glycine + L-Cysteine -> 2-carboxylate-4-methyl-5-beta-(ethyl adenosine 5-diphosphate) thiazole + 3 H2O + L-Alanine + Nicotinamide  (cytosol)
2. Rxnqt-4301.C
   H2O + 2-carboxylate-4-methyl-5-beta-(ethyl adenosine 5-diphosphate) thiazole -> CO2 + AMP + H+ + 4-Methyl-5--2-phosphoethyl-thiazole  (cytosol)

L-leucine degradation I
1. 4-Methyl-2-Oxopentanoate:Nad+ Oxidoreductase (Coa-Mehtylpropanoylating), EC 1.2.1.25
   NAD + CoA + 4MOP -> Isovaleryl-CoA + NADH + CO2  (cytosol)

iron reduction and absorption
1. RXN-9458.ce
   2 Fe2+ [extracellular] -> 2 Fe2+ [cytosol]

C4 photosynthetic carbon assimilation cycle, NAD-ME type
1. L-alanine transport via diffusion (extracellular to periplasm)
   L-Alanine [extracellular] -> L-Alanine [cytosol]